Tetracycline biosynthesis in Propionibacterium acidipropionici (strain ATCC 4875 / DSM 20272 / JCM 6432 / NBRC 12425 / NCIMB 8070)
Subsystem of Path2Models BMID000000142179, a genome-scale metabolic model of Propionibacterium acidipropionici (strain ATCC 4875 / DSM 20272 / JCM 6432 / NBRC 12425 / NCIMB 8070). It holds 1 reaction and 1 gene.
The model assigns no subsystems; reactions are grouped by the KEGG pathway of their KEGG reaction, so a group may be only a fragment of its pathway. Arrows are two-way because the pipeline did not curate directions.

1. Acetyl-CoA:carbon-dioxide ligase (ADP-forming), EC 6.4.1.2
   H(+) + malonyl-CoA(5-) + ADP + phosphate ⇌ acetyl-CoA(4-) + ATP + bicarbonate  (intracellular)
   Genes: PACID_24270